One subsystem of reconstructor (mishakula-group/BioEMMA_article), a genome-scale metabolic model of an organism or community that the file does not name: 19 reactions and 47 genes.
The model file names no subsystems; reactions are grouped by the subsystem or pathway that their identifiers have in BiGG, VMH, KEGG or MetaCyc, so a group may be only a fragment of its pathway.

reaction | equation | compartment | EC | gene rule | PMID
Oxalyl-Coa Carboxy-Lyase (Formyl-Coa-Forming) | Oxalyl-CoA + H+ → CO2 + Formyl-CoA | cytosol | 4.1.1.8 | eco:b2373 | -
2-Keto-4-Hydroxyglutaric Aldolase | 4-Hydroxy-2-oxoglutarate ⇌ Glyoxalate + Pyruvate | cytosol | 4.1.3.16, 4.1.3.42 | eco:b1850 | -
ICL | D-threo-Isocitric acid ⇌ Succinate + Glyoxalate | cytosol | 4.1.3.1 | eco:b4015 | -
Glyoxylate Reductase (Nadp+) | NADP + Glycolate ⇌ NADPH + Glyoxalate + H+ | cytosol | 1.1.1.26, 1.1.1.79 | eco:b3553 or eco:b1033 | -
Glyoxylate Carboxy-Lyase (Dimerizing; Tartronate-Semialdehyde-Forming) | 2 Glyoxalate + H+ ⇌ CO2 + Tartronate semialdehyde | cytosol | 4.1.1.47 | eco:b0507 | -
Hydroxypyruvate Aldose-Ketose-Isomerase | Hydroxypyruvate ⇌ Tartronate semialdehyde | cytosol | 5.3.1.22 | eco:b0508 or jaz:YQ44_18210 or nga:Ngar_c07090 or myn:MyAD_09055 | -
(R)-Glycerate:NADP+ oxidoreductase | NADP + Glycerate ⇌ NADPH + H+ + Tartronate semialdehyde | cytosol | 1.1.1.60 | eco:b0509 or ecj:JW5526 | -
2-Hydroxy-3-Oxopropionate Reductase | NAD + Glycerate ⇌ NADH + H+ + Tartronate semialdehyde | cytosol | 1.1.1.60 | eco:b0509 or ecj:JW5526 | -
Formyltetrahydrofolate Hydrolase | H2O + 10-Formyltetrahydrofolate ⇌ Formate + H+ + Tetrahydrofolate | cytosol | 3.5.1.10 | eco:b1232 | -
Nad+ Oxidoreductase | Formate + NAD → NADH + CO2 | cytosol | 1.17.1.9, 1.2.1.2 | psw:LK03_16515 or eco:b3892 or kpm:KPHS_00400 or nth:Nther_2592 or mag:amb2674 or etw:ECSP_4953 or pfq:QQ39_17330 or afw:Anae109_3042 or sfo:Z042_12250 or llp:GH975_07620 or sth:STH3295 or dfg:B0537_05295 or atu:Atu1548 or eco:b3894 or eco:b3893 | -
Aminomethyltransferase | NAD + Glycine + Tetrahydrofolate ⇌ 5-10-Methylenetetrahydrofolate + NADH + CO2 + NH3 | cytosol | 1.4.4.2, 1.8.1.4, 2.1.2.10 | eco:b2904 or eco:b2905 or msd:MYSTI_06963 or eco:b2903 or eco:b0116 | -
(R,R)-Tartrate Hydro-Lyase (Oxaloacetate-Forming) | Tartrate → H2O + Oxaloacetate | cytosol | 4.2.1.32 | eco:b3062 or eco:b3061 | -
Phosphoglycolate Phosphatase, Glyoxysomal | 2-Phosphoglycolate + H2O → Phosphate + Glycolate | cytosol | 3.1.3.18 | bme:BMEI1446 or eco:b3385 | -
(S)-2-Hydroxy-Acid Oxidase | Glycolate + O2 → H2O2 + Glyoxalate | cytosol | 1.1.3.15 | eco:b4467 or eco:b2979 or sus:Acid_0452 or agn:AFK25_04265 or eco:b4468 or ddr:Deide_14060 | -
tartrate dehydrogenase | NAD + Tartrate ⇌ Oxaloglycolate + NADH + H+ | cytosol | 1.1.1.93 | eco:b1800 | -
meso-Tartaric acid:NAD+ oxidoreductase | meso-Tartrate + NAD ⇌ NADH + H+ + Oxaloglycolate | cytosol | 1.1.1.93 | eco:b1800 | -
CAT | 2 H2O2 → 2 H2O + O2 | cytosol | 1.11.1.21, 1.11.1.6 | eco:b1732 | -
1,2-Ethanediol:Nad+ Oxidoreductase | 1,2-Ethanediol + NAD ⇌ NADH + H+ + Glycolaldehyde | cytosol | 1.1.1.77 | eco:b2799 | -
Glycolaldehyde Dehydrogenase | H2O + NAD + Glycolaldehyde → NADH + 2 H+ + Glycolate | cytosol | 1.2.1.21 | eco:b1415 | -

Genes: eco:b2373, eco:b1850, psw:LK03_16515, eco:b3892, kpm:KPHS_00400, nth:Nther_2592, mag:amb2674, etw:ECSP_4953, pfq:QQ39_17330, afw:Anae109_3042, sfo:Z042_12250, llp:GH975_07620, sth:STH3295, dfg:B0537_05295, atu:Atu1548, eco:b3894, eco:b3893, eco:b0508, jaz:YQ44_18210, nga:Ngar_c07090, myn:MyAD_09055, eco:b2904, eco:b2905, msd:MYSTI_06963, eco:b2903, eco:b0116, eco:b4015, eco:b1232, eco:b3062, eco:b3061, eco:b0509, ecj:JW5526, eco:b4467, eco:b2979, sus:Acid_0452, agn:AFK25_04265, eco:b4468, ddr:Deide_14060, eco:b1415, bme:BMEI1446, eco:b3385, eco:b3553, eco:b1033, eco:b1800, eco:b0507, eco:b1732, eco:b2799

Subsystem: Glyoxylate and dicarboxylate metabolism